Cardiolipin Biosynthesis CL(14:1(11Z)/16:1(11Z)/16:1(11Z)/24:1(11Z)) (SMP0009217, PW010075)

Organism: Saccharomyces cerevisiae
Category: Metabolite Pathway / Metabolic

Summary
The biosynthesis of cardiolipin (CL) begins in the endoplasmic reticulum. Glycerone phosphate interacts with an NADPH resulting in the release of NADP and glycerol 3-phosphate. Glycerol 3-phosphate reacts with glycerol-3-phosphate O-acyltransferase resulting in the release of 1-acyl-sn-glycerol 3-phosphate (lysophosphatidic acid or LysoPA). The resulting compound reacts with an acyl-CoA via lysophosphatidate acyltransferase, resulting in the release of a phosphatidic acid (PA or 1,2-diacyl-sn-glycerol 3-phosphate). Phosphatidic acid is transported to the mitochondrial outer membrane. Once in, it gets transported into the mitochondrial inner membrane. The phosphatidic acid reacts with cytidine triphosphate through a phosphatidate cytidyltransferase resulting in the release of a CDP-diacylglycerol (CDP-DG). The resulting compound reacts with a glycerol 3-phosphate through a CDP-diacylglycerol-glycerol-3-phosphate 3-phosphatidyltransferase resulting in the release of cytidine monophosphate and phosphatidylglycerophosphate (PGP). PGP reacts with phosphatidylglycerophosphatase GEP4 resulting in the release of phosphatidylglycerol (PG). PG reacts with a CDP-DG through a cardiolipin synthase resulting in the release of CL and cytidine monophosphate. Cardiolipin remodelling begins with the removal of an acyl chain to form 1-monolysocardiolipin (1-MLCL) via the lipase Cld1p. This is followed by the enzyme Taz1p transferring an acyl chain from a phospholipid (e.g. phosphatidylcholine) to reform cardiolipin.

Reactions
1. Hydrogen Ion + Glycerone phosphate + NADPH => NADP + Glycerol 3-phosphate
2. (2E)-Hexadecenoyl-CoA + Glycerol 3-phosphate => Coenzyme A + 1-palmitoylglycerol 3-phosphate; catalysed by Glycerol-3-phosphate O-acyltransferase (GPT2, SCT1)
3. Palmityl-CoA + 1-palmitoylglycerol 3-phosphate => Coenzyme A + PA(14:1(11Z)/16:1(11Z)); catalysed by oleoyl-CoA: lysophosphatidate acyltransferase (LOA1, ALE1, TGL4, SLC1, TGL5)
4. Transport: PA(14:1(11Z)/16:1(11Z)) [Endoplasmic Reticulum] => PA(14:1(11Z)/16:1(11Z)) [Mitochondrial Outer Membrane]; transporter: ERMES COMPLEX (MMM1, MDM12, MDM10, MDM34)
5. Transport: PA(14:1(11Z)/16:1(11Z)) [Mitochondrial Outer Membrane] => PA(14:1(11Z)/16:1(11Z)) [Inner Membrane]; transporter: Ups1/Mdm35p heterodimer (UPS1, MDM35)
6. Cytidine triphosphate + Hydrogen Ion + PA(14:1(11Z)/16:1(11Z)) => CDP-DG(14:1(11Z)/16:1(11Z)) + Pyrophosphate; catalysed by Phosphatidate cytidylyltransferase (CDS1, TAM41); EC 2.7.7.41
7. CDP-DG(14:1(11Z)/16:1(11Z)) + Glycerol 3-phosphate => Cytidine monophosphate + Hydrogen Ion + PGP(14:1(11Z)/16:1(11Z)); catalysed by CDP-diacylglycerol--glycerol-3-phosphate 3-phosphatidyltransferase (PGS1); EC 2.7.8.5
8. Water + PGP(14:1(11Z)/16:1(11Z)) => PG(14:1(11Z)/16:1(11Z)) + Phosphate; catalysed by Phosphatidylglycerophosphatase GEP4, mitochondrial (GEP4); EC 3.1.3.27
9. PG(14:1(11Z)/16:1(11Z)) + CDP-DG(16:1(11Z)/24:1(11Z)) => Cytidine monophosphate + Hydrogen Ion + CL(14:1(11Z)/16:1(11Z)/16:1(11Z)/24:1(11Z)); catalysed by Cardiolipin synthase (CMP-forming) (CRD1); EC 2.7.8.41
10. CL(14:1(11Z)/16:1(11Z)/16:1(11Z)/24:1(11Z)) => CL(14:1(11Z)/16:1(11Z)/16:1(11Z)/24:1(11Z)) (the change is not specified)
11. CL(14:1(11Z)/16:1(11Z)/16:1(11Z)/24:1(11Z)) => 1-MLCL(0:0/16:0/16:0/16:0); catalysed by lipase Cldp1 (CENPK1137D_3078)
12. 1-MLCL(0:0/16:0/16:0/16:0) => 2-MLCL(16:0/16:0/16:0/0:0)
13. 2-MLCL(16:0/16:0/16:0/0:0) => 2-MLCL(16:0/16:0/16:0/0:0) (the change is not specified)
14. 2-MLCL(16:0/16:0/16:0/0:0) => CL(14:1(11Z)/16:1(11Z)/16:1(11Z)/24:1(11Z)); catalysed by transacylase Taz1p (CENPK1137D_1833)

Proteins
Glycerol-3-phosphate O-acyltransferase 2 (GPT2, P36148); Glycerol-3-phosphate O-acyltransferase 1 (SCT1, P32784); acyl-CoA:lyso-phospholipid acyltransferase (ALE1, Q08548); Probable 1-acyl-sn-glycerol-3-phosphate acyltransferase (SLC1, P33333); Lipase 4 (TGL4, P36165); Lysophosphatidic acid:oleoyl-CoA acyltransferase 1 (LOA1, Q06508); Lipase 5 (TGL5, Q12043); CDP-diacylglycerol--glycerol-3-phosphate 3-phosphatidyltransferase (PGS1, P25578); Phosphatidate cytidylyltransferase, mitochondrial (TAM41, P53230); Phosphatidylglycerophosphatase GEP4, mitochondrial (GEP4, P38812); Protein UPS1, mitochondrial (UPS1, Q05776); Mitochondrial distribution and morphology protein 34 (MDM34, P53083); Phosphatidate cytidylyltransferase (CDS1, P38221); Mitochondrial distribution and morphology protein 35 (MDM35, O60200); Maintenance of mitochondrial morphology protein 1 (MMM1, P41800); Mitochondrial distribution and morphology protein 10 (MDM10, P18409); Mitochondrial distribution and morphology protein 12 (MDM12, Q92328); Cardiolipin synthase (CMP-forming) (CRD1, Q07560); lipase Cldp1 (CENPK1137D_3078, N1P9W4); transacylase Taz1p (CENPK1137D_1833, N1NWI7)

Metabolites
(2E)-Hexadecenoyl-CoA; 1-MLCL(0:0/16:0/16:0/16:0); 1-palmitoylglycerol 3-phosphate; 2-MLCL(16:0/16:0/16:0/0:0); CDP-DG(14:1(11Z)/16:1(11Z)); CDP-DG(16:1(11Z)/24:1(11Z)); CL(14:1(11Z)/16:1(11Z)/16:1(11Z)/24:1(11Z)); Coenzyme A; Cytidine monophosphate; Cytidine triphosphate; Glycerol 3-phosphate; Glycerone phosphate; Hydrogen Ion; NADP; NADPH; PA(14:1(11Z)/16:1(11Z)); PG(14:1(11Z)/16:1(11Z)); PGP(14:1(11Z)/16:1(11Z)); Palmityl-CoA; Phosphate; Pyrophosphate; Water

References
PMID 8196651, PMID 7961476, PMID 15210723, PMID 7476212, PMID 8789261, PMID 9169874, PMID 11544256, PMID 8196765, PMID 24374639, PMID 7608137, PMID 1332308, PMID 8972579, PMID 820316